Folate Metabolism in an organism or community that the file does not name
Subsystem of target_model_Cluster30_nrps (kaist-sbml/gem), a genome-scale metabolic model of an organism or community that the file does not name. It holds 8 reactions and 35 genes.

1. Glycolaldehyde dehydrogenase (GCALDD), EC 1.2.1.21
   H2O + Glycolaldehyde + Nicotinamide adenine dinucleotide -> Nicotinamide adenine dinucleotide - reduced + 2 H+ + Glycolate  (cytoplasm)
   Genes: SAP1_RS17825 or SAP1_RS33980 or SAP1_RS06455 or SAP1_RS13545 or SAP1_RS13635 or SAP1_RS27635 or SAP1_RS35785 or SAP1_RS30250 or SAP1_RS04430 or SAP1_RS24095 or SAP1_RS17380 or SAP1_RS08625 or SAP1_RS19705 or SAP1_RS36740 or SAP1_RS13490 or SAP1_RS34645 or SAP1_RS36865 or SAP1_RS25945 or SAP1_RS36965

2. Aminomethyltransferase (FOMETRi), EC 2.1.2.10
   H+ + 5-Formyltetrahydrofolate -> H2O + 5,10-Methenyltetrahydrofolate  (cytoplasm)
   Genes: SAP1_RS19040

3. methenyltetrahydrofolate cyclohydrolase (MTHFC), EC 1.5.1.15, 3.5.4.9
   5,10-Methenyltetrahydrofolate + H2O <-> H+ + 10-Formyltetrahydrofolate  (cytoplasm)
   Genes: SAP1_RS17865 or SAP1_RS03225

4. formyltetrahydrofolate deformylase (FTHFD), EC 3.5.1.10
   H2O + 10-Formyltetrahydrofolate -> 5,6,7,8-Tetrahydrofolate + H+ + Formate  (cytoplasm)
   Genes: SAP1_RS19950

5. Glycine Cleavage System (GLYCL), EC 1.4.4.2, 1.8.1.4, 2.1.2.10
   Nicotinamide adenine dinucleotide + Glycine + 5,6,7,8-Tetrahydrofolate -> 5,10-Methylenetetrahydrofolate + Nicotinamide adenine dinucleotide - reduced + Ammonium + CO2  (cytoplasm)
   Genes: (SAP1_RS03860 and SAP1_RS37835 and SAP1_RS35995 and SAP1_RS14490 and SAP1_RS14485) or SAP1_RS17345 or SAP1_RS31110 or SAP1_RS03860 or SAP1_RS11350

6. methylenetetrahydrofolate dehydrogenase (NADP) (MTHFD), EC 1.5.1.5
   5,10-Methylenetetrahydrofolate + Nicotinamide adenine dinucleotide phosphate <-> Nicotinamide adenine dinucleotide phosphate - reduced + 5,10-Methenyltetrahydrofolate  (cytoplasm)
   Genes: SAP1_RS17865 or SAP1_RS03225

7. Tetrahydrofolate aminomethyltransferase (THFAT), EC 2.1.2.10
   H2O + 5,10-Methenyltetrahydrofolate -> H+ + 5-Formyltetrahydrofolate  (cytoplasm)
   Genes: SAP1_RS14495 or SAP1_RS17750 or SAP1_RS15155 or SAP1_RS14495 or SAP1_RS17750 or SAP1_RS15155

8. 5,10-methylenetetrahydrofolate reductase (NADH) (MTHFR2), EC 1.5.1.20
   5,10-Methylenetetrahydrofolate + 2 H+ + Nicotinamide adenine dinucleotide - reduced -> 5-Methyltetrahydrofolate + Nicotinamide adenine dinucleotide  (cytoplasm)
   Genes: SAP1_RS31490